Citrobacter_youngae_Metacyc (JunGeng/Microbiota-D3): 1,3-propanediol biosynthesis (engineered)
Organism: Citrobacter youngae
6 reactions and 11 genes.

1. glycerol dehydratase (GLYCEROL-DEHYDRATASE-RXN), EC 4.2.1.30
   glycerol => 3-hydroxypropionaldehyde + H2O  (system)
   Genes: QRZ63_RS19310 [WP_040230555.1] or WP_101742441.1 or WP_124021438.1

2. 1,3-propanediol dehydrogenase (RXN0-6487)
   1,3-propanediol + NADP+ <=> 3-hydroxypropionaldehyde + NADPH + H+  (system)
   Genes: yqhD [WP_048213229.1]

3. glucokinase;alpha-D-glucopyranose 6-kinase;ATP:D-glucose 6-phosphotransferase;hexokinase (GLUCOKIN-RXN), EC 2.7.1.1, 2.7.1.2
   ATP + D-Glucose => ADP + D-glucose-6-phosphate + H+  (system)
   Genes: nagC [WP_048212283.1] or mlc [WP_048212588.1]

4. phosphohexose isomerase;phosphoglucose isomerase;glucose-6-phosphate isomerase;Glucose-6-phosphate isomerase;glucose 6-phosphate isomerase (PGLUCISOM-RXN), EC 5.3.1.9
   D-glucose-6-phosphate <=> beta-D-fructofuranose 6-phosphate  (system)
   Genes: pgi [WP_061067011.1]

5. 6-phosphofructokinase;6-phosphofructose kinase (6PFRUCTPHOS-RXN), EC 2.7.1.11
   ATP + beta-D-fructofuranose 6-phosphate => ADP + beta-D-fructose 1,6-bisphosphate + H+  (system)
   Genes: pfkA [WP_003028778.1] or WP_124021690.1

6. fructose-bisphosphate aldolase;fructose-1,6-bisphosphate aldolase;D-fructose-1,6-bisphosphate D-glyceraldehyde-3-phosphate-lyase (glycerone-phosphate-forming);fructose bisphosphate aldolase;D-fructose 1,6-bisphosphate aldolase (F16ALDOLASE-RXN), EC 4.1.2.13
   beta-D-fructose 1,6-bisphosphate <=> glycerone phosphate + D-glyceraldehyde 3-phosphate  (system)
   Genes: fbaA [WP_003027029.1] or fbaB [WP_005129139.1]

Genes: QRZ63_RS19310, WP_101742441.1, WP_124021438.1, yqhD, nagC, mlc, fbaA, fbaB, pfkA, WP_124021690.1, pgi